One subsystem of AGORA2 Leptotrichia goodfellowii DSM 19756, a genome-scale metabolic model of Leptotrichia goodfellowii DSM 19756, version 2.01: 5 reactions and 5 genes.
Reactions are grouped by the subsystem they have in other AGORA2 strains.

1. Coproporphyrinogen Oxidase (O2 Required), EC 1.3.3.3
   Coproporphyrinogen III + 2 H+ + O2 → 2 CO2 + 2 H2O + Protoporphyrinogen IX  (cytoplasm)
   Genes: LEPGO_RS0102190

2. glutamate-1-semialdehyde aminotransferase, EC 5.4.3.8
   L-Glutamate 1-semialdehyde ⇌ 5-Amino-4-oxopentanoate  (cytoplasm)
   Genes: LEPGO_RS0110680

3. Porphobilinogen Synthase, EC 4.2.1.24
   2 5-Amino-4-oxopentanoate → 2 H2O + H+ + Porphobilinogen  (cytoplasm)
   Genes: LEPGO_RS0102605

4. Hydroxymethylbilane Synthase, EC 2.5.1.61, 4.3.1.8
   H2O + 4 Porphobilinogen → Hydroxymethylbilane + 4 Ammonium  (cytoplasm)
   Genes: LEPGO_RS0110690

5. Uroporphyrinogen-Iii Synthase, EC 4.2.1.75
   Hydroxymethylbilane → H2O + Uroporphyrinogen III  (cytoplasm)
   Genes: LEPGO_RS0110685

Subsystem: Heme synthesis